One subsystem of iYL1228 strain model KP12782, a genome-scale metabolic model of Klebsiella pneumoniae strain KP12782: 21 reactions and 24 genes.

1. 3-deoxy-D-arabino-heptulosonate 7-phosphate synthetase, EC 2.5.1.54
   D-Erythrose 4-phosphate + H2O + Phosphoenolpyruvate -> 2-Dehydro-3-deoxy-D-arabino-heptonate 7-phosphate + Phosphate  (cytosol)
   Genes: aroF [KPN_02923] or aroG [KPN_00758] or aroH [KPN_02162]

2. 3-dehydroquinate synthase, EC 4.2.3.4
   2-Dehydro-3-deoxy-D-arabino-heptonate 7-phosphate -> 3-Dehydroquinate + Phosphate  (cytosol)
   Genes: aroB [KPN_03760]

3. 3-dehydroquinate dehydratase, irreversible, EC 4.2.1.10
   3-Dehydroquinate -> 3-Dehydroshikimate + H2O  (cytosol)
   Genes: aroD [KPN_00073]

4. Shikimate dehydrogenase, EC 1.1.1.25, 1.1.1.282
   3-Dehydroshikimate + H+ + Nicotinamide adenine dinucleotide phosphate - reduced <-> Nicotinamide adenine dinucleotide phosphate + Shikimate  (cytosol)
   Genes: aroE [KPN_03682] or aroE [KPN_00075]

5. Shikimate kinase, EC 2.7.1.71
   ATP C10H12N5O13P3 + Shikimate -> ADP C10H12N5O10P2 + H+ + Shikimate 5-phosphate  (cytosol)
   Genes: aroK [KPN_03761] or aroL [KPN_00332]

6. 3-phosphoshikimate 1-carboxyvinyltransferase, EC 2.5.1.19
   Phosphoenolpyruvate + Shikimate 5-phosphate <-> 5-O-(1-Carboxyvinyl)-3-phosphoshikimate + Phosphate  (cytosol)
   Genes: aroA [KPN_00936]

7. Chorismate synthase, EC 4.2.3.5
   5-O-(1-Carboxyvinyl)-3-phosphoshikimate -> Chorismate + Phosphate  (cytosol)
   Genes: aroC [KPN_02719]

8. Anthranilate synthase, EC 4.1.3.27
   Chorismate + L-Glutamine -> Anthranilate + L-Glutamate + H+ + Pyruvate  (cytosol)
   Genes: trpD [KPN_01256] and trpE [KPN_01257]

9. Acetyl-CoA:anthranilate acetyltransferase
   Acetyl-CoA + Anthranilate -> N-Acetylanthranilate + Coenzyme A  (cytosol)
   Genes: nhoA [KPN_01884]

10. Anthranilate phosphoribosyltransferase, EC 2.4.2.18
   Anthranilate + 5-Phospho-alpha-D-ribose 1-diphosphate -> Diphosphate + N-(5-Phospho-D-ribosyl)anthranilate  (cytosol)
   Genes: trpD [KPN_01256]

11. Phosphoribosylanthranilate isomerase (irreversible), EC 5.3.1.24
   N-(5-Phospho-D-ribosyl)anthranilate -> 1-(2-Carboxyphenylamino)-1-deoxy-D-ribulose 5-phosphate  (cytosol)
   Genes: trpC [KPN_01255]

12. Indole-3-glycerol-phosphate synthase, EC 4.1.1.48
   1-(2-Carboxyphenylamino)-1-deoxy-D-ribulose 5-phosphate + H+ -> C'-(3-Indolyl)-glycerol 3-phosphate + CO2 + H2O  (cytosol)
   Genes: trpC [KPN_01255]

13. Tryptophan synthase (indoleglycerol phosphate), EC 4.2.1.20
   C'-(3-Indolyl)-glycerol 3-phosphate + L-Serine -> Glyceraldehyde 3-phosphate + H2O + L-Tryptophan  (cytosol)
   Genes: trpB [KPN_01254] and trpA [KPN_01253]

14. Tryptophan synthase (indoleglycerol phosphate), EC 4.1.2.8, 4.2.1.20
   C'-(3-Indolyl)-glycerol 3-phosphate -> Glyceraldehyde 3-phosphate + Indole  (cytosol)
   Genes: trpB [KPN_01254] and trpA [KPN_01253]

15. Tryptophan synthase (indole), EC 4.2.1.122, 4.2.1.20
   Indole + L-Serine -> H2O + L-Tryptophan  (cytosol)
   Genes: trpB [KPN_01254] and trpA [KPN_01253]

16. Phenylalanine transaminase, EC 2.6.1.1, 2.6.1.5, 2.6.1.57
   2-Oxoglutarate + L-Phenylalanine <-> L-Glutamate + Phenylpyruvate  (cytosol)
   Genes: ybdL [KPN_00645] or aspC [KPN_00955] or KPN_01365 or tyrB [KPN_04441] or ilvE [KPN_04269]

17. Tyrosine transaminase, EC 2.6.1.1, 2.6.1.5, 2.6.1.57
   2-Oxoglutarate + L-Tyrosine <-> 3-(4-Hydroxyphenyl)pyruvate + L-Glutamate  (cytosol)
   Genes: KPN_01365 or tyrB [KPN_04441] or ybdL [KPN_00645] or aspC [KPN_00955]

18. Chorismate mutase, EC 5.4.99.5
   Chorismate -> Prephenate  (cytosol)
   Genes: pheA [KPN_02920] or tyrA [KPN_02922]

19. Prephenate dehydrogenase, EC 1.3.1.12
   Nicotinamide adenine dinucleotide + Prephenate -> 3-(4-Hydroxyphenyl)pyruvate + CO2 + Nicotinamide adenine dinucleotide - reduced  (cytosol)
   Genes: tyrA [KPN_02922]

20. Prephenate dehydratase, EC 4.2.1.51, 4.2.1.91
   H+ + Prephenate -> CO2 + H2O + Phenylpyruvate  (cytosol)
   Genes: pheA [KPN_02920]

21. Phospho-L-tyrosine phosphatase (periplasmic)
   H2O + Phosphotyrosine -> Phosphate + L-Tyrosine  (periplasm)
   Genes: aphA [KPN_04442]

Subsystem: Tyrosine, Tryptophan, and Phenylalanine Metabolism